The Consensus Genome-Scale Metabolic Model of Yeast (hongzhonglu/digital_cell_course): Transport [c, g]
Organism: Saccharomyces cerevisiae S288C
13 reactions and 1 gene.

- GDP-alpha-D-mannose [cytoplasm] + GMP [Golgi] -> GDP-alpha-D-mannose [Golgi] + GMP [cytoplasm]. GDP-mannose antiport, encoded by VRG4 [YGL225W]. PMID 9395539. MetaNetX MNXR100090.
- GDP-alpha-D-mannose [cytoplasm] <-> GDP-alpha-D-mannose [Golgi]. GDP-alpha-D-mannose transport, encoded by VRG4 [YGL225W]. MetaNetX MNXR131177.
- GDP [Golgi] <-> GDP [cytoplasm]. GDP transport, no gene assigned. MetaNetX MNXR100096.
- H+ [cytoplasm] <-> H+ [Golgi]. H+ diffusion, no gene assigned. MetaNetX MNXR100765.
- H2O [cytoplasm] <-> H2O [Golgi]. water diffusion, no gene assigned. MetaNetX MNXR98641.
- ceramide backbone [Golgi] -> ceramide backbone [cytoplasm]. ceramide transport, no gene assigned. pseudo-reaction part of the SLIMEr formalism (PR #112); units in mg/gDWh
- inositol phosphomannosylinositol phosphoceramide backbone [Golgi] -> inositol phosphomannosylinositol phosphoceramide backbone [cytoplasm]. inositol phosphomannosylinositol phosphoceramide transport, no gene assigned. pseudo-reaction part of the SLIMEr formalism (PR #112); units in mg/gDWh
- inositol-P-ceramide backbone [Golgi] -> inositol-P-ceramide backbone [cytoplasm]. inositol-P-ceramide transport, no gene assigned. pseudo-reaction part of the SLIMEr formalism (PR #112); units in mg/gDWh
- mannosylinositol phosphorylceramide backbone [Golgi] -> mannosylinositol phosphorylceramide backbone [cytoplasm]. mannosylinositol phosphorylceramide transport, no gene assigned. pseudo-reaction part of the SLIMEr formalism (PR #112); units in mg/gDWh
- phosphate [cytoplasm] <-> phosphate [Golgi]. phosphate transport, no gene assigned. MetaNetX MNXR102871. added after Gapfilling (PR #185); rhea:32823; unknown transporter
- UDP [cytoplasm] <-> UDP [Golgi]. UDP transport, no gene assigned. MetaNetX MNXR105076. added after Gapfilling (PR #185); unknown transporter
- UMP [cytoplasm] <-> UMP [Golgi]. UMP transport, no gene assigned. MetaNetX MNXR105127. added after Gapfilling (PR #185); rhea:27926; unknown transporter
- UDP-N-acetyl-alpha-D-glucosamine [cytoplasm] <-> UDP-N-acetyl-alpha-D-glucosamine [Golgi]. UDP-N-acetyl-alpha-D-glucosamine transport, no gene assigned. MetaNetX MNXR105021. added after Gapfilling (PR #185); seed:rxn09342; unknown transporter